Fatty acid synthesis in Enterococcus faecalis OG1RF, ATCC 47077
Subsystem of AGORA 1.03 Enterococcus faecalis OG1RF, ATCC 47077, a genome-scale metabolic model of Enterococcus faecalis OG1RF, ATCC 47077. It holds 106 reactions and 7 genes.

- 2-methylpropionyl-ACP,isobutyryl-ACP + H+ + Malonyl-[acyl-carrier protein] -> 4-methyl-3-oxo-pentanoyl-ACP + acyl carrier protein + CO2 in the cytosol. 2-methylpropionyl-ACPmalonyl-[acyl-carrier-protein] C-acyltransferase (decarboxylating), encoded by 474186.10.peg.2161 and (474186.10.peg.222 or 474186.10.peg.2156).
- 4-methyl-3-oxo-pentanoyl-ACP + H+ + NADPH <-> 4-methyl-3-hydroxy-pentanoyl-ACP + NADP+ in the cytosol. 4-methyl-3-oxo-pentanoyl-ACPNADP+ oxidoreductase, encoded by 474186.10.peg.2157.
- 4-methyl-3-hydroxy-pentanoyl-ACP -> 4-methyl-trans-pent-2-enoyl-ACP + H2O in the cytosol. 4-methyl-3-hydroxy-pentanoyl-ACP hydro-lyase, encoded by 474186.10.peg.223 or 474186.10.peg.2154.
- 4-methyl-trans-pent-2-enoyl-ACP + H+ + NADH -> 4-methyl-pentanoyl-ACP + NAD+ in the cytosol. 4-methyl-trans-pent-2-enoyl-ACPNAD+ oxidoreductase (A-specific), encoded by 474186.10.peg.221.
- 4-methyl-pentanoyl-ACP + H+ + Malonyl-[acyl-carrier protein] -> 6-methyl-3-oxo-heptanoyl-ACP + acyl carrier protein + CO2 in the cytosol. 4-methyl-pentanoyl-ACPmalonyl-[acyl-carrier-protein] C-acyltransferase (decarboxylating), encoded by 474186.10.peg.2161 and (474186.10.peg.222 or 474186.10.peg.2156).
- 6-methyl-3-oxo-heptanoyl-ACP + H+ + NADPH <-> 6-methyl-3-hydroxy-heptanoyl-ACP + NADP+ in the cytosol. 6-methyl-3-oxo-heptanoyl-ACPNADP+ oxidoreductase, encoded by 474186.10.peg.2157.
- 6-methyl-3-hydroxy-heptanoyl-ACP -> 6-methyl-trans-hept-2-enoyl-ACP + H2O in the cytosol. 6-methyl-3-hydroxy-heptanoyl-ACP hydro-lyase, encoded by 474186.10.peg.223 or 474186.10.peg.2154.
- 6-methyl-trans-hept-2-enoyl-ACP + H+ + NADH -> 6-methyl-heptanoyl-ACP + NAD+ in the cytosol. 6-methyl-trans-hept-2-enoyl-ACPNAD+ oxidoreductase (A-specific), encoded by 474186.10.peg.221.
- 6-methyl-heptanoyl-ACP + H+ + Malonyl-[acyl-carrier protein] -> 8-methyl-3-oxo-nonanoyl-ACP + acyl carrier protein + CO2 in the cytosol. 6-methyl-heptanoyl-ACPmalonyl-[acyl-carrier-protein] C-acyltransferase (decarboxylating), encoded by 474186.10.peg.2161 and (474186.10.peg.222 or 474186.10.peg.2156).
- 8-methyl-3-oxo-nonanoyl-ACP + H+ + NADPH <-> 8-methyl-3-hydroxy-nonanoyl-ACP + NADP+ in the cytosol. 8-methyl-3-oxo-nonanoyl-ACPNADP+ oxidoreductase, encoded by 474186.10.peg.2157.
- 8-methyl-3-hydroxy-nonanoyl-ACP -> 8-methyl-trans-non-2-enoyl-ACP + H2O in the cytosol. 8-methyl-3-hydroxy-nonanoyl-ACP hydro-lyase, encoded by 474186.10.peg.223 or 474186.10.peg.2154.
- 8-methyl-trans-non-2-enoyl-ACP + H+ + NADH -> 8-methyl-nonanoyl-ACP + NAD+ in the cytosol. 8-methyl-trans-non-2-enoyl-ACPNAD+ oxidoreductase (A-specific), encoded by 474186.10.peg.221.
- 8-methyl-nonanoyl-ACP + H+ + Malonyl-[acyl-carrier protein] -> 10-methyl-3-oxo-undecanoyl-ACP + acyl carrier protein + CO2 in the cytosol. 8-methyl-nonanoyl-ACPmalonyl-[acyl-carrier-protein] C-acyltransferase (decarboxylating), encoded by 474186.10.peg.2161 and (474186.10.peg.222 or 474186.10.peg.2156).
- 10-methyl-3-oxo-undecanoyl-ACP + H+ + NADPH <-> 10-methyl-3-hydroxy-undecanoyl-ACP + NADP+ in the cytosol. 10-methyl-3-oxo-undecanoyl-ACPNADP+ oxidoreductase, encoded by 474186.10.peg.2157.
- 10-methyl-3-hydroxy-undecanoyl-ACP -> 10-methyl-trans-undec-2-enoyl-ACP + H2O in the cytosol. 10-methyl-3-hydroxy-undecanoyl-ACP hydro-lyase, encoded by 474186.10.peg.223 or 474186.10.peg.2154.
- 10-methyl-trans-undec-2-enoyl-ACP + H+ + NADH -> 10-methyl-undecanoyl-ACP + NAD+ in the cytosol. 10-methyl-trans-undec-2-enoyl-ACPNAD+ oxidoreductase (A-specific), encoded by 474186.10.peg.221.
- 10-methyl-undecanoyl-ACP + H+ + Malonyl-[acyl-carrier protein] -> 12-methyl-3-oxo-tridecanoyl-ACP + acyl carrier protein + CO2 in the cytosol. 10-methyl-undecanoyl-ACPmalonyl-[acyl-carrier-protein] C-acyltransferase (decarboxylating), encoded by 474186.10.peg.2161 and (474186.10.peg.222 or 474186.10.peg.2156).
- 12-methyl-3-oxo-tridecanoyl-ACP + H+ + NADPH <-> 12-methyl-3-hydroxy-tridecanoyl-ACP + NADP+ in the cytosol. 12-methyl-3-oxo-tridecanoyl-ACPNADP+ oxidoreductase, encoded by 474186.10.peg.2157.
- 12-methyl-3-hydroxy-tridecanoyl-ACP -> 12-methyl-trans-tridec-2-enoyl-ACP + H2O in the cytosol. 12-methyl-3-hydroxy-tridecanoyl-ACP hydro-lyase, encoded by 474186.10.peg.223 or 474186.10.peg.2154.
- 12-methyl-trans-tridec-2-enoyl-ACP + H+ + NADH -> 12-methyl-tridecanoyl-ACP + NAD+ in the cytosol. 12-methyl-trans-tridec-2-enoyl-ACPNAD+ oxidoreductase (A-specific), encoded by 474186.10.peg.221.
- 12-methyl-tridecanoyl-ACP + H+ + Malonyl-[acyl-carrier protein] -> 14-methyl-3-oxo-pentadecanoyl-ACP + acyl carrier protein + CO2 in the cytosol. 12-methyl-tridecanoyl-ACPmalonyl-[acyl-carrier-protein] C-acyltransferase (decarboxylating), encoded by 474186.10.peg.2161 and (474186.10.peg.222 or 474186.10.peg.2156).
- 14-methyl-3-oxo-pentadecanoyl-ACP + H+ + NADPH <-> 14-methyl-3-hydroxy-pentadecanoyl-ACP + NADP+ in the cytosol. 14-methyl-3-oxo-pentadecanoyl-ACPNADP+ oxidoreductase, encoded by 474186.10.peg.2157.
- 14-methyl-3-hydroxy-pentadecanoyl-ACP -> 14-methyl-trans-pentadec-2-enoyl-ACP + H2O in the cytosol. 14-methyl-3-hydroxy-pentadecanoyl-ACP hydro-lyase, encoded by 474186.10.peg.223 or 474186.10.peg.2154.
- 14-methyl-trans-pentadec-2-enoyl-ACP + H+ + NADH -> 14-methyl-pentadecanoyl-ACP + NAD+ in the cytosol. 14-methyl-trans-pentadec-2-enoyl-ACPNAD+ oxidoreductase (A-specific), encoded by 474186.10.peg.221.
- acyl carrier protein + ATP + laurate -> AMP + Dodecanoyl-ACP (n-C12:0ACP) + Diphosphate in the cytosol. acyl-[acyl-carrier-protein] synthetase  (n-C12:0) (EC 6.2.1.), no gene assigned.
- Dodecanoyl-ACP (n-C12:0ACP) + H+ + Malonyl-[acyl-carrier protein] -> 3-Oxotetradecanoyl-[acyl-carrier protein] + acyl carrier protein + CO2 in the cytosol. 3-oxoacyl-[acyl-carrier-protein] synthase (n-C14:0) (EC 2.3.1.86), encoded by 474186.10.peg.2161 and (474186.10.peg.222 or 474186.10.peg.2156).
- 3-Oxotetradecanoyl-[acyl-carrier protein] + H+ + NADPH <-> (R)-3-Hydroxytetradecanoyl-[acyl-carrier protein] + NADP+ in the cytosol. 3-oxoacyl-[acyl-carrier-protein] reductase (n-C14:0) (EC 1.1.1.100, 2.3.1.-, 2.3.1.85), encoded by 474186.10.peg.2157.
- (R)-3-Hydroxytetradecanoyl-[acyl-carrier protein] -> H2O + trans-Tetradec-2-enoyl-[acyl-carrier protein] in the cytosol. 3-hydroxyacyl-[acyl-carrier-protein] dehydratase (n-C14:0) (EC 2.3.1.-, 2.3.1.85, 2.3.1.86), encoded by 474186.10.peg.223 or 474186.10.peg.2154.
- H+ + NADH + trans-Tetradec-2-enoyl-[acyl-carrier protein] -> Myristoyl-ACP (n-C14:0ACP) + NAD+ in the cytosol. enoyl-[acyl-carrier-protein] reductase (NADH) (n-C14:0) (EC 2.3.1.-), encoded by 474186.10.peg.221.
- H+ + Malonyl-[acyl-carrier protein] + Myristoyl-ACP (n-C14:0ACP) -> 3-Oxohexadecanoyl-[acyl-carrier protein] + acyl carrier protein + CO2 in the cytosol. 3-oxoacyl-[acyl-carrier-protein] synthase (n-C16:0) (EC 2.3.1.86), encoded by 474186.10.peg.2161 and (474186.10.peg.222 or 474186.10.peg.2156).
- 3-Oxohexadecanoyl-[acyl-carrier protein] + H+ + NADPH <-> R-3-hydroxypalmitoyl-[acyl-carrier protein] + NADP+ in the cytosol. 3-oxoacyl-[acyl-carrier-protein] reductase (n-C16:0) (EC 1.1.1.100, 2.3.1.-, 2.3.1.85), encoded by 474186.10.peg.2157.
- R-3-hydroxypalmitoyl-[acyl-carrier protein] -> H2O + trans-Hexadec-2-enoyl-[acyl-carrier protein] in the cytosol. 3-hydroxyacyl-[acyl-carrier-protein] dehydratase (n-C16:0) (EC 2.3.1.-, 2.3.1.85, 2.3.1.86), encoded by 474186.10.peg.223 or 474186.10.peg.2154.
- H+ + NADH + trans-Hexadec-2-enoyl-[acyl-carrier protein] -> NAD+ + Palmitoyl-ACP (n-C16:0ACP) in the cytosol. enoyl-[acyl-carrier-protein] reductase (NADH) (n-C16:0) (EC 1.3.1.9), encoded by 474186.10.peg.221.
- H+ + Malonyl-[acyl-carrier protein] + Palmitoyl-ACP (n-C16:0ACP) -> 3-Oxooctadecanoyl-[acyl-carrier protein] + acyl carrier protein + CO2 in the cytosol. 3-oxoacyl-[acyl-carrier-protein] synthase (n-C18:0) (EC 2.3.1.41), encoded by 474186.10.peg.2161 and (474186.10.peg.222 or 474186.10.peg.2156).
- 3-Oxooctadecanoyl-[acyl-carrier protein] + H+ + NADPH <-> (R)-3-Hydroxyoctadecanoyl-[acyl-carrier protein] + NADP+ in the cytosol. 3-oxoacyl-[acyl-carrier-protein] reductase (n-C18:0) (EC 1.1.1.100), encoded by 474186.10.peg.2157.
- (R)-3-Hydroxyoctadecanoyl-[acyl-carrier protein] -> H2O + trans-octadec-2-enoyl-[acyl-carrier protein] in the cytosol. 3-hydroxyacyl-[acyl-carrier-protein] dehydratase (n-C18:0) (EC 2.3.1.-, 4.2.1.-, 4.2.1.61), encoded by 474186.10.peg.223 or 474186.10.peg.2154.
- H+ + NADH + trans-octadec-2-enoyl-[acyl-carrier protein] -> NAD+ + Octadecanoyl-ACP (n-C18:0ACP) in the cytosol. enoyl-[acyl-carrier-protein] reductase (NADH) (n-C18:0) (EC 1.3.1.9), encoded by 474186.10.peg.221.
- 2 H+ + Malonyl-[acyl-carrier protein] + Myristoyl-ACP (n-C14:0ACP) + NADPH -> R-3-hydroxypalmitoyl-[acyl-carrier protein] + acyl carrier protein + CO2 + NADP+ in the cytosol. 3-hydroxy-palmetoyl-ACP synthesis, no gene assigned.
- 3-methylbutanoyl-ACP,isovaleryl-ACP + H+ + Malonyl-[acyl-carrier protein] -> 5-methyl-3-oxo-hexanoyl-ACP + acyl carrier protein + CO2 in the cytosol. 3-methylbutanoyl-ACPmalonyl-[acyl-carrier-protein] C-acyltransferase (decarboxylating), encoded by 474186.10.peg.2161 and (474186.10.peg.222 or 474186.10.peg.2156).
- 5-methyl-3-oxo-hexanoyl-ACP + H+ + NADPH <-> 5-methyl-3-hydroxy-hexanoyl-ACP + NADP+ in the cytosol. 5-methyl-3-oxo-hexanoyl-ACPNADP+ oxidoreductase, encoded by 474186.10.peg.2157.
- 5-methyl-3-hydroxy-hexanoyl-ACP -> 5-methyl-trans-hex-2-enoyl-ACP + H2O in the cytosol. 5-methyl-3-hydroxy-hexanoyl-ACP hydro-lyase, encoded by 474186.10.peg.223 or 474186.10.peg.2154.
- 5-methyl-trans-hex-2-enoyl-ACP + H+ + NADH -> 5-methyl-hexanoyl-ACP + NAD+ in the cytosol. 5-methyl-trans-hex-2-enoyl-ACPNAD+ oxidoreductase (A-specific), encoded by 474186.10.peg.221.
- 5-methyl-hexanoyl-ACP + H+ + Malonyl-[acyl-carrier protein] -> 7-methyl-3-oxo-octanoyl-ACP + acyl carrier protein + CO2 in the cytosol. 5-methyl-hexanoyl-ACPmalonyl-[acyl-carrier-protein] C-acyltransferase (decarboxylating), encoded by 474186.10.peg.2161 and (474186.10.peg.222 or 474186.10.peg.2156).
- 7-methyl-3-oxo-octanoyl-ACP + H+ + NADPH <-> 7-methyl-3-hydroxy-octanoyl-ACP + NADP+ in the cytosol. 7-methyl-3-oxo-octanoyl-ACPNADP+ oxidoreductase, encoded by 474186.10.peg.2157.
- 7-methyl-3-hydroxy-octanoyl-ACP -> 7-methyl-trans-oct-2-enoyl-ACP + H2O in the cytosol. 7-methyl-3-hydroxy-octanoyl-ACP hydro-lyase, encoded by 474186.10.peg.223 or 474186.10.peg.2154.
- 7-methyl-trans-oct-2-enoyl-ACP + H+ + NADH -> 7-methyl-octanoyl-ACP + NAD+ in the cytosol. 7-methyl-trans-oct-2-enoyl-ACPNAD+ oxidoreductase (A-specific), encoded by 474186.10.peg.221.
- 7-methyl-octanoyl-ACP + H+ + Malonyl-[acyl-carrier protein] -> 9-methyl-3-oxo-decanoyl-ACP + acyl carrier protein + CO2 in the cytosol. 7-methyl-octanoyl-ACPmalonyl-[acyl-carrier-protein] C-acyltransferase (decarboxylating), encoded by 474186.10.peg.2161 and (474186.10.peg.222 or 474186.10.peg.2156).
- 9-methyl-3-oxo-decanoyl-ACP + H+ + NADPH <-> 9-methyl-3-hydroxy-decanoyl-ACP + NADP+ in the cytosol. 9-methyl-3-oxo-decanoyl-ACPNADP+ oxidoreductase, encoded by 474186.10.peg.2157.
- 9-methyl-3-hydroxy-decanoyl-ACP -> 9-methyl-trans-dec-2-enoyl-ACP + H2O in the cytosol. 9-methyl-3-hydroxy-decanoyl-ACP hydro-lyase, encoded by 474186.10.peg.223 or 474186.10.peg.2154.
- 9-methyl-trans-dec-2-enoyl-ACP + H+ + NADH -> 9-methyl-decanoyl-ACP + NAD+ in the cytosol. 9-methyl-trans-dec-2-enoyl-ACPNAD+ oxidoreductase (A-specific), encoded by 474186.10.peg.221.
- 9-methyl-decanoyl-ACP + H+ + Malonyl-[acyl-carrier protein] -> 11-methyl-3-oxo-dodecanoyl-ACP + acyl carrier protein + CO2 in the cytosol. 9-methyl-decanoyl-ACPmalonyl-[acyl-carrier-protein] C-acyltransferase (decarboxylating), encoded by 474186.10.peg.2161 and (474186.10.peg.222 or 474186.10.peg.2156).
- 11-methyl-3-oxo-dodecanoyl-ACP + H+ + NADPH <-> 11-methyl-3-hydroxy-dodecanoyl-ACP + NADP+ in the cytosol. 11-methyl-3-oxo-dodecanoyl-ACPNADP+ oxidoreductase, encoded by 474186.10.peg.2157.
- 11-methyl-3-hydroxy-dodecanoyl-ACP -> 11-methyl-trans-dodec-2-enoyl-ACP + H2O in the cytosol. 11-methyl-3-hydroxy-dodecanoyl-ACP hydro-lyase, encoded by 474186.10.peg.223 or 474186.10.peg.2154.
- 11-methyl-trans-dodec-2-enoyl-ACP + H+ + NADH -> 11-methyl-dodecanoyl-ACP + NAD+ in the cytosol. 11-methyl-trans-dodec-2-enoyl-ACPNAD+ oxidoreductase (A-specific), encoded by 474186.10.peg.221.
- 11-methyl-dodecanoyl-ACP + H+ + Malonyl-[acyl-carrier protein] -> 13-methyl-3-oxo-tetra-decanoyl-ACP + acyl carrier protein + CO2 in the cytosol. 11-methyl-dodecanoyl-ACPmalonyl-[acyl-carrier-protein] C-acyltransferase (decarboxylating), encoded by 474186.10.peg.2161 and (474186.10.peg.222 or 474186.10.peg.2156).
- 13-methyl-3-oxo-tetra-decanoyl-ACP + H+ + NADPH <-> 13-methyl-3-hydroxy-tetra-decanoyl-ACP + NADP+ in the cytosol. 13-methyl-3-oxo-tetra-decanoyl-ACPNADP+ oxidoreductase, encoded by 474186.10.peg.2157.
- 13-methyl-3-hydroxy-tetra-decanoyl-ACP -> 13-methyl-trans-tetra-dec-2-enoyl-ACP + H2O in the cytosol. 13-methyl-3-hydroxy-tetra-decanoyl-ACP hydro-lyase, encoded by 474186.10.peg.223 or 474186.10.peg.2154.
- 13-methyl-trans-tetra-dec-2-enoyl-ACP + H+ + NADH -> 13-methyl-tetra-decanoyl-ACP + NAD+ in the cytosol. 13-methyl-trans-tetra-dec-2-enoyl-ACPNAD+ oxidoreductase (A-specific), encoded by 474186.10.peg.221.
- 13-methyl-tetra-decanoyl-ACP + H+ + Malonyl-[acyl-carrier protein] -> 15-methyl-3-oxo-hexa-decanoyl-ACP + acyl carrier protein + CO2 in the cytosol. 13-methyl-tetra-decanoyl-ACPmalonyl-[acyl-carrier-protein] C-acyltransferase (decarboxylating), encoded by 474186.10.peg.2161 and (474186.10.peg.222 or 474186.10.peg.2156).
- 15-methyl-3-oxo-hexa-decanoyl-ACP + H+ + NADPH <-> 15-methyl-3-hydroxy-hexa-decanoyl-ACP + NADP+ in the cytosol. 15-methyl-3-oxo-hexa-decanoyl-ACPNADP+ oxidoreductase, encoded by 474186.10.peg.2157.
- 15-methyl-3-hydroxy-hexa-decanoyl-ACP -> 15-methyl-trans-hexa-dec-2-enoyl-ACP + H2O in the cytosol. 15-methyl-3-hydroxy-hexa-decanoyl-ACP hydro-lyase, encoded by 474186.10.peg.223 or 474186.10.peg.2154.
- 15-methyl-trans-hexa-dec-2-enoyl-ACP + H+ + NADH -> 15-methyl-hexa-decanoyl-ACP + NAD+ in the cytosol. 15-methyl-trans-hexa-dec-2-enoyl-ACPNAD+ oxidoreductase (A-specific), encoded by 474186.10.peg.221.
- 2-methylbutanoyl-ACP,2-methylbutyryl-ACP + H+ + Malonyl-[acyl-carrier protein] -> 4-methyl-3-oxo-hexanoyl-ACP + acyl carrier protein + CO2 in the cytosol. 4-methyl-3-oxo-hexanoyl-ACPmalonyl-[acyl-carrier-protein] C-acyltransferase (decarboxylating), encoded by 474186.10.peg.2161 and (474186.10.peg.222 or 474186.10.peg.2156).
- 4-methyl-3-oxo-hexanoyl-ACP + H+ + NADPH <-> 4-methyl-3-hydroxy-hexanoyl-ACP + NADP+ in the cytosol. 4-methyl-3-oxo-hexanoyl-ACPNADP+ oxidoreductase, encoded by 474186.10.peg.2157.
- 4-methyl-3-hydroxy-hexanoyl-ACP -> 4-methyl-trans-hex-2-enoyl-ACP + H2O in the cytosol. 4-methyl-3-hydroxy-hexanoyl-ACP hydro-lyase, encoded by 474186.10.peg.223 or 474186.10.peg.2154.
- 4-methyl-trans-hex-2-enoyl-ACP + H+ + NADH -> 4-methyl-hexanoyl-ACP + NAD+ in the cytosol. 4-methyl-trans-hex-2-enoyl-ACPNAD+ oxidoreductase (A-specific), encoded by 474186.10.peg.221.
- 4-methyl-hexanoyl-ACP + H+ + Malonyl-[acyl-carrier protein] -> 6-methyl-3-oxo-octanoyl-ACP + acyl carrier protein + CO2 in the cytosol. 4-methyl-hexanoyl-ACPmalonyl-[acyl-carrier-protein] C-acyltransferase (decarboxylating), encoded by 474186.10.peg.2161 and (474186.10.peg.222 or 474186.10.peg.2156).
- 6-methyl-3-oxo-octanoyl-ACP + H+ + NADPH <-> 6-methyl-3-hydroxy-octanoyl-ACP + NADP+ in the cytosol. 6-methyl-3-oxo-octanoyl-ACPNADP+ oxidoreductase, encoded by 474186.10.peg.2157.
- 6-methyl-3-hydroxy-octanoyl-ACP -> 6-methyl-trans-oct-2-enoyl-ACP + H2O in the cytosol. 6-methyl-3-hydroxy-octanoyl-ACP hydro-lyase, encoded by 474186.10.peg.223 or 474186.10.peg.2154.
- 6-methyl-trans-oct-2-enoyl-ACP + H+ + NADH -> 6-methyl-octanoyl-ACP + NAD+ in the cytosol. 6-methyl-trans-oct-2-enoyl-ACPNAD+ oxidoreductase (A-specific), encoded by 474186.10.peg.221.
- 6-methyl-octanoyl-ACP + H+ + Malonyl-[acyl-carrier protein] -> 8-methyl-3-oxo-decanoyl-ACP + acyl carrier protein + CO2 in the cytosol. 6-methyl-octanoyl-ACPmalonyl-[acyl-carrier-protein] C-acyltransferase (decarboxylating), encoded by 474186.10.peg.2161 and (474186.10.peg.222 or 474186.10.peg.2156).
- 8-methyl-3-oxo-decanoyl-ACP + H+ + NADPH <-> 8-methyl-3-hydroxy-decanoyl-ACP + NADP+ in the cytosol. 8-methyl-3-oxo-decanoyl-ACPNADP+ oxidoreductase, encoded by 474186.10.peg.2157.
- 8-methyl-3-hydroxy-decanoyl-ACP -> 8-methyl-trans-dec-2-enoyl-ACP + H2O in the cytosol. 8-methyl-3-hydroxy-decanoyl-ACP hydro-lyase, encoded by 474186.10.peg.223 or 474186.10.peg.2154.
- 8-methyl-trans-dec-2-enoyl-ACP + H+ + NADH -> 8-methyl-decanoyl-ACP + NAD+ in the cytosol. 8-methyl-trans-dec-2-enoyl-ACPNAD+ oxidoreductase (A-specific), encoded by 474186.10.peg.221.
- 8-methyl-decanoyl-ACP + H+ + Malonyl-[acyl-carrier protein] -> 10-methyl-3-oxo-dodecanoyl-ACP + acyl carrier protein + CO2 in the cytosol. 8-methyl-decanoyl-ACPmalonyl-[acyl-carrier-protein] C-acyltransferase (decarboxylating), encoded by 474186.10.peg.2161 and (474186.10.peg.222 or 474186.10.peg.2156).
- 10-methyl-3-oxo-dodecanoyl-ACP + H+ + NADPH <-> 10-methyl-3-hydroxy-dodecanoyl-ACP + NADP+ in the cytosol. 10-methyl-3-oxo-dodecanoyl-ACPNADP+ oxidoreductase, encoded by 474186.10.peg.2157.
- 10-methyl-3-hydroxy-dodecanoyl-ACP -> 10-methyl-trans-dodec-2-enoyl-ACP + H2O in the cytosol. 10-methyl-3-hydroxy-dodecanoyl-ACP hydro-lyase, encoded by 474186.10.peg.223 or 474186.10.peg.2154.
- 10-methyl-trans-dodec-2-enoyl-ACP + H+ + NADH -> 10-methyl-dodecanoyl-ACP + NAD+ in the cytosol. 10-methyl-trans-dodec-2-enoyl-ACPNAD+ oxidoreductase (A-specific), encoded by 474186.10.peg.221.
- 10-methyl-dodecanoyl-ACP + H+ + Malonyl-[acyl-carrier protein] -> 12-methyl-3-oxo-tetra-decanoyl-ACP + acyl carrier protein + CO2 in the cytosol. 10-methyl-dodecanoyl-ACPmalonyl-[acyl-carrier-protein] C-acyltransferase (decarboxylating), encoded by 474186.10.peg.2161 and (474186.10.peg.222 or 474186.10.peg.2156).
- 12-methyl-3-oxo-tetra-decanoyl-ACP + H+ + NADPH <-> 12-methyl-3-hydroxy-tetra-decanoyl-ACP + NADP+ in the cytosol. 12-methyl-3-oxo-tetra-decanoyl-ACPNADP+ oxidoreductase, encoded by 474186.10.peg.2157.
- 12-methyl-3-hydroxy-tetra-decanoyl-ACP -> 12-methyl-trans-tetra-dec-2-enoyl-ACP + H2O in the cytosol. 12-methyl-3-hydroxy-tetra-decanoyl-ACP hydro-lyase, encoded by 474186.10.peg.223 or 474186.10.peg.2154.
- 12-methyl-trans-tetra-dec-2-enoyl-ACP + H+ + NADH -> 12-methyl-tetra-decanoyl-ACP + NAD+ in the cytosol. 12-methyl-trans-tetra-dec-2-enoyl-ACPNAD+ oxidoreductase (A-specific), encoded by 474186.10.peg.221.
- 12-methyl-tetra-decanoyl-ACP + H+ + Malonyl-[acyl-carrier protein] -> 14-methyl-3-oxo-hexa-decanoyl-ACP + acyl carrier protein + CO2 in the cytosol. 12-methyl-tetra-decanoyl-ACPmalonyl-[acyl-carrier-protein] C-acyltransferase (decarboxylating), encoded by 474186.10.peg.2161 and (474186.10.peg.222 or 474186.10.peg.2156).
- 14-methyl-3-oxo-hexa-decanoyl-ACP + H+ + NADPH <-> 14-methyl-3-hydroxy-hexa-decanoyl-ACP + NADP+ in the cytosol. 14-methyl-3-oxo-hexa-decanoyl-ACPNADP+ oxidoreductase, encoded by 474186.10.peg.2157.
- 14-methyl-3-hydroxy-hexa-decanoyl-ACP -> 14-methyl-trans-hexa-dec-2-enoyl-ACP + H2O in the cytosol. 14-methyl-3-hydroxy-hexa-decanoyl-ACP hydro-lyase, encoded by 474186.10.peg.223 or 474186.10.peg.2154.
- 14-methyl-trans-hexa-dec-2-enoyl-ACP + H+ + NADH -> 14-methyl-hexa-decanoyl-ACP + NAD+ in the cytosol. 14-methyl-trans-hexa-dec-2-enoyl-ACPNAD+ oxidoreductase (A-specific), encoded by 474186.10.peg.221.
- Acetyl-ACP + H+ + Malonyl-[acyl-carrier protein] -> acyl carrier protein + Acetoacetyl-ACP + CO2 in the cytosol. beta-ketoacyl-ACP synthase (EC 2.3.1.-, 2.3.1.179, 2.3.1.180), encoded by 474186.10.peg.2161 and (474186.10.peg.222 or 474186.10.peg.2156).
- Acetoacetyl-ACP + H+ + NADPH <-> (3R)-3-Hydroxyacyl-[acyl-carrier protein] + NADP+ in the cytosol. 3-oxoacyl-[acyl-carrier-protein] reductase (n-C4:0) (EC 1.1.1.100), encoded by 474186.10.peg.2157.
- (3R)-3-Hydroxyacyl-[acyl-carrier protein] -> But-2-enoyl-[acyl-carrier protein] + H2O in the cytosol. 3-hydroxyacyl-[acyl-carrier-protein] dehydratase (n-C4:0) (EC 4.2.1.58), encoded by 474186.10.peg.223 or 474186.10.peg.2154.
- But-2-enoyl-[acyl-carrier protein] + H+ + NADH -> Butyryl-ACP (n-C4:0ACP) + NAD+ in the cytosol. enoyl-[acyl-carrier-protein] reductase (NADH) (n-C4:0) (EC 2.3.1.-), encoded by 474186.10.peg.221.
- Butyryl-ACP (n-C4:0ACP) + H+ + Malonyl-[acyl-carrier protein] -> 3-Oxohexanoyl-[acyl-carrier protein] + acyl carrier protein + CO2 in the cytosol. 3-oxoacyl-[acyl-carrier-protein] synthase (n-C6:0) (EC 2.3.1.86), encoded by 474186.10.peg.2161 and (474186.10.peg.222 or 474186.10.peg.2156).
- 3-Oxohexanoyl-[acyl-carrier protein] + H+ + NADPH <-> (R)-3-Hydroxyhexanoyl-[acyl-carrier protein] + NADP+ in the cytosol. 3-oxoacyl-[acyl-carrier-protein] reductase (n-C6:0) (EC 1.1.1.100, 2.3.1.-, 2.3.1.85), encoded by 474186.10.peg.2157.
- (R)-3-Hydroxyhexanoyl-[acyl-carrier protein] -> H2O + trans-Hex-2-enoyl-[acyl-carrier protein] in the cytosol. 3-hydroxyacyl-[acyl-carrier-protein] dehydratase (n-C6:0) (EC 2.3.1.-, 2.3.1.85, 2.3.1.86), encoded by 474186.10.peg.223 or 474186.10.peg.2154.
- H+ + NADH + trans-Hex-2-enoyl-[acyl-carrier protein] -> Hexanoyl-ACP (n-C6:0ACP) + NAD+ in the cytosol. enoyl-[acyl-carrier-protein] reductase (NADH) (n-C6:0) (EC 2.3.1.-), encoded by 474186.10.peg.221.
- H+ + Hexanoyl-ACP (n-C6:0ACP) + Malonyl-[acyl-carrier protein] -> 3-Oxooctanoyl-[acyl-carrier protein] + acyl carrier protein + CO2 in the cytosol. 3-oxoacyl-[acyl-carrier-protein] synthase (n-C8:0) (EC 2.3.1.86), encoded by 474186.10.peg.2161 and (474186.10.peg.222 or 474186.10.peg.2156).
- 3-Oxooctanoyl-[acyl-carrier protein] + H+ + NADPH <-> (R)-3-Hydroxyoctanoyl-[acyl-carrier protein] + NADP+ in the cytosol. 3-oxoacyl-[acyl-carrier-protein] reductase (n-C8:0) (EC 1.1.1.100, 2.3.1.-, 2.3.1.85), encoded by 474186.10.peg.2157.
- (R)-3-Hydroxyoctanoyl-[acyl-carrier protein] -> H2O + trans-Oct-2-enoyl-[acyl-carrier protein] in the cytosol. 3-hydroxyacyl-[acyl-carrier-protein] dehydratase (n-C8:0) (EC 2.3.1.-, 2.3.1.85, 2.3.1.86), encoded by 474186.10.peg.223 or 474186.10.peg.2154.
- H+ + NADH + trans-Oct-2-enoyl-[acyl-carrier protein] -> NAD+ + Octanoyl-ACP (n-C8:0ACP) in the cytosol. enoyl-[acyl-carrier-protein] reductase (NADH) (n-C8:0) (EC 2.3.1.-), encoded by 474186.10.peg.221.
- H+ + Malonyl-[acyl-carrier protein] + Octanoyl-ACP (n-C8:0ACP) -> 3-Oxodecanoyl-[acyl-carrier protein] + acyl carrier protein + CO2 in the cytosol. 3-oxoacyl-[acyl-carrier-protein] synthase (n-C10:0) (EC 2.3.1.86), encoded by 474186.10.peg.2161 and (474186.10.peg.222 or 474186.10.peg.2156).
- 3-Oxodecanoyl-[acyl-carrier protein] + H+ + NADPH <-> (R)-3-Hydroxydecanoyl-[acyl-carrier protein] + NADP+ in the cytosol. 3-oxoacyl-[acyl-carrier-protein] reductase (n-C10:0) (EC 1.1.1.100, 2.3.1.-, 2.3.1.85), encoded by 474186.10.peg.2157.
- (R)-3-Hydroxydecanoyl-[acyl-carrier protein] -> H2O + trans-Dec-2-enoyl-[acyl-carrier protein] in the cytosol. 3-hydroxyacyl-[acyl-carrier-protein] dehydratase (n-C10:0) (EC 2.3.1.-, 2.3.1.85, 2.3.1.86), encoded by 474186.10.peg.223 or 474186.10.peg.2154.
- H+ + NADH + trans-Dec-2-enoyl-[acyl-carrier protein] -> Decanoyl-ACP (n-C10:0ACP) + NAD+ in the cytosol. enoyl-[acyl-carrier-protein] reductase (NADH) (n-C10:0) (EC 2.3.1.-), encoded by 474186.10.peg.221.
- Decanoyl-ACP (n-C10:0ACP) + H+ + Malonyl-[acyl-carrier protein] -> 3-Oxododecanoyl-[acyl-carrier protein] + acyl carrier protein + CO2 in the cytosol. 3-oxoacyl-[acyl-carrier-protein] synthase (n-C12:0) (EC 2.3.1.86), encoded by 474186.10.peg.2161 and (474186.10.peg.222 or 474186.10.peg.2156).
- 3-Oxododecanoyl-[acyl-carrier protein] + H+ + NADPH <-> (R)-3-Hydroxydodecanoyl-[acyl-carrier protein] + NADP+ in the cytosol. 3-oxoacyl-[acyl-carrier-protein] reductase (n-C12:0) (EC 1.1.1.100, 2.3.1.-, 2.3.1.85), encoded by 474186.10.peg.2157.
- (R)-3-Hydroxydodecanoyl-[acyl-carrier protein] -> H2O + trans-Dodec-2-enoyl-[acyl-carrier protein] in the cytosol. 3-hydroxyacyl-[acyl-carrier-protein] dehydratase (n-C12:0) (EC 2.3.1.-, 2.3.1.85, 2.3.1.86), encoded by 474186.10.peg.223 or 474186.10.peg.2154.
- H+ + NADH + trans-Dodec-2-enoyl-[acyl-carrier protein] -> Dodecanoyl-ACP (n-C12:0ACP) + NAD+ in the cytosol. enoyl-[acyl-carrier-protein] reductase (NADH) (n-C12:0) (EC 2.3.1.-), encoded by 474186.10.peg.221.

Genes: 474186.10.peg.223, 474186.10.peg.2154, 474186.10.peg.2157, 474186.10.peg.2161, 474186.10.peg.222, 474186.10.peg.2156, 474186.10.peg.221